Arginine and proline metabolism in an organism or community that the file does not name
Subsystem of pst_feeder (gregmedlock/psy_recon), a genome-scale metabolic model of an organism or community that the file does not name. It holds 17 reactions and 16 genes.
The model file names no subsystems; reactions are grouped by the subsystem or pathway that their identifiers have in BiGG, VMH, KEGG or MetaCyc, so a group may be only a fragment of its pathway.

- L-Arginine + H+ → Agmatine + CO2 in the cytosol. L-arginine carboxy-lyase (agmatine-forming) (EC 4.1.1.19), encoded by PSPTO_4842.
- L-Proline + NAD ⇌ NADH + 2 H+ + 1-Pyrroline-5-carboxylate in the cytosol. L-Proline:NAD+ 5-oxidoreductase (EC 1.5.1.2), encoded by PSPTO_5047.
- NADP + L-Proline ⇌ NADPH + 2 H+ + 1-Pyrroline-5-carboxylate in the cytosol. L-Proline:NADP+ 5-oxidoreductase (EC 1.5.1.2), encoded by PSPTO_5047.
- 2-Oxoglutarate + N-Acetylornithine ⇌ 2-Acetamido-5-oxopentanoate + L-Glutamate in the cytosol. N2-Acetyl-L-ornithine:2-oxoglutarate aminotransferase (EC 2.6.1.11), encoded by PSPTO_2618.
- L-Glutamate + ATP ⇌ L-Glutamyl 5-phosphate + ADP in the cytosol. ATP:L-glutamate 5-phosphotransferase (EC 2.7.2.11), encoded by PSPTO_0800.
- NADPH + H+ + L-Glutamyl 5-phosphate → NADP + Phosphate + L-Glutamate5-semialdehyde in the cytosol. L-glutamate-5-semialdehyde:NADP+ 5-oxidoreductase (phosphorylating) (EC 1.2.1.41), encoded by PSPTO_4829.
- L-Glutamate5-semialdehyde + H2O + NAD → NADH + L-Glutamate + 2 H+ in the cytosol. L-Glutamate 5-semialdehyde:NAD+ oxidoreductase (EC 1.2.1.88, 1.5.1.12), encoded by PSPTO_1881 or PSPTO_3644.
- Acetyl-CoA + L-Glutamate → CoA + N-Acetyl-L-glutamate + H+ in the cytosol. Acetyl-CoA:L-glutamate N-acetyltransferase (EC 2.3.1.1), encoded by PSTPO_0324.
- N-Acetylornithine + L-Glutamate ⇌ Ornithine + N-Acetyl-L-glutamate in the cytosol. N2-Acetyl-L-ornithine:L-glutamate N-acetyltransferase (EC 2.3.1.35), encoded by PSPTO_4399.
- Ornithine + H+ → Putrescine + CO2 in the cytosol. L-ornithine carboxy-lyase (putrescine-forming) (EC 4.1.1.17), encoded by PSPTO_4572.
- Ornithine + Carbamoylphosphate → Citrulline + Phosphate + H+ in the cytosol. Carbamoyl-phosphate:L-ornithine carbamoyltransferase (EC 2.1.3.3), encoded by PSPTO_4164.
- ATP + N-Acetyl-L-glutamate ⇌ n-acetylglutamyl-phosphate + ADP in the cytosol. ATP:N-acetyl-L-glutamate 5-phosphotransferase (EC 2.7.2.8), encoded by PSPTO_0082.
- N-Succinyl-L-glutamate + H2O ⇌ L-Glutamate + Succinate in the cytosol. N-succinyl-L-glutamate amidohydrolase (EC 3.5.1.96), encoded by PSPTO_1838.
- N2-Succinyl-L-ornithine + 2-Oxoglutarate ⇌ N-Succinyl-L-glutamate 5-semialdehyde + L-Glutamate in the cytosol. N2-succinyl-L-ornithine:2-oxoglutarate 5-aminotransferase (EC 2.6.1.13, 2.6.1.81), encoded by PSPTO_1832.
- H2O + NAD + N-Succinyl-L-glutamate 5-semialdehyde → NADH + 2 H+ + N-Succinyl-L-glutamate in the cytosol. N-succinyl-L-glutamate 5-semialdehyde:NAD+ oxidoreductase (EC 1.2.1.-, 1.2.1.71), encoded by PSPTO_1835.
- L-Glutamate5-semialdehyde → H2O + H+ + 1-Pyrroline-5-carboxylate in the cytosol. L-glutamate 5-semialdehyde dehydratase (spontaneous), encoded by PSPTO_4829.
- 4-Aminobutanal + H2O + NAD → NADH + 2 H+ + GABA in the cytosol. 4-aminobutanal:NAD+ 1-oxidoreductase (EC 1.2.1.-, 1.2.1.19, 1.2.1.3), encoded by PSPTO_0092.